phosphatidylethanolamine biosynthesis II in an organism or community that the file does not name
Subsystem of Ectocarpus_Saccharina_orthofinder (natJimenez/eukaryo_methods), a genome-scale metabolic model of an organism or community that the file does not name. It holds 3 reactions and 6 genes.

1. ethanolamine kinase
   ethanolamine + ATP -> H+ + O-phosphoethanolamine + ADP  (cytosol)
   Genes: (CBN77417.1) or (CBJ26798.1) or (CBN79735.1)

2. ethanolamine-phosphate cytidylyltransferase
   CTP + O-phosphoethanolamine + H+ -> CDP-ethanolamine + diphosphate  (cytosol)
   Genes: CBJ49051.1

3. ethanolaminephosphotransferase
   a 1,2-diacyl-sn-glycerol + CDP-ethanolamine -> CMP + H+ + an L-1-phosphatidylethanolamine  (cytosol)
   Genes: (CBJ31716.1) or (CBJ25991.1)

Genes: CBJ49051.1, CBN77417.1, CBJ26798.1, CBN79735.1, CBJ31716.1, CBJ25991.1